Ubiquinone and other terpenoid-quinone biosynthesis in Helicobacter pylori 26695
Subsystem of Helicobacter_pylori_26695_SEED_model (dengxiao01/model_contorl), a genome-scale metabolic model of Helicobacter pylori 26695. It holds 5 reactions.
The model file names no subsystems; reactions are grouped by the subsystem or pathway that their identifiers have in BiGG, VMH, KEGG or MetaCyc, so a group may be only a fragment of its pathway.

1. mnxr146406c3, EC 2.2.1.9
   H(+) + 2-oxoglutarate + isochorismate => CO2 + 2-succinyl-5-enolpyruvoyl-6-hydroxy-3-cyclohexene-1-carboxylate  (cytoplasm)
   MetaNetX MNXR146406

2. mnxr150169c3, EC 4.2.99.20
   2-succinyl-5-enolpyruvoyl-6-hydroxy-3-cyclohexene-1-carboxylate => pyruvate + (1R,6R)-6-hydroxy-2-succinyl-cyclohexa-2,4-diene-1-carboxylate  (cytoplasm)
   MetaNetX MNXR150169

3. mnxr148517c3, EC 4.2.1.113
   (1R,6R)-6-hydroxy-2-succinyl-cyclohexa-2,4-diene-1-carboxylate => 2-succinylbenzoate + H2O  (cytoplasm)
   Rhea 10196, 10197; KEGG R04031; MetaNetX MNXR148517

4. mnxr149443c3, EC 1.14.13.-
   O2 + NADPH + 3-methyl-6-methoxy-2-all-trans-octaprenyl-1,4-benzoquinone => 3-demethylubiquinol-8 + NADP(+) + H2O  (cytoplasm)
   MetaNetX MNXR149443

5. mnxr149256c3, EC 2.1.1.64
   (S)-S-adenosyl-L-methionine + 3-demethylubiquinol-8 <=> S-adenosyl-L-homocysteine + ubiquinone-8  (cytoplasm)
   MetaNetX MNXR149256